One subsystem of SRR22360839_bin.5 (ParkinsonLab/Chicken_microbiome), a genome-scale metabolic model of an organism or community that the file does not name: 6 reactions and 1 gene.

- H2O + NAD + p-Hydroxybenzaldehyde ⇌ 2 H+ + NADH + 4-Hydroxybenzoate in the cytosol. 4-hydroxybenzaldehyde:NAD+ oxidoreductase (EC 1.2.1.28), encoded by k141_16491_4654_3221.
- H2O + NAD + Benzaldehyde ⇌ 2 H+ + NADH + Benzoate in the cytosol. Benzaldehyde:NAD+ oxidoreductase (EC 1.2.1.28), encoded by k141_16491_4654_3221.
- H2O + NADP + p-Tolualdehyde ⇌ 2 H+ + NADPH + Toluate in the cytosol. p-Methylbenzaldehyde:NADP+ oxidoreductase (EC 1.2.1.28), encoded by k141_16491_4654_3221.
- H2O + NADP + o-Tolualdehyde ⇌ 2 H+ + NADPH + o-Toluate in the cytosol. rxn03934 (EC 1.2.1.28), encoded by k141_16491_4654_3221.
- H2O + NADP + m-Tolualdehyde ⇌ 2 H+ + NADPH + m-toluate in the cytosol. rxn03935 (EC 1.2.1.28), encoded by k141_16491_4654_3221.
- H2O + NAD + 3-Hydroxybenzaldehyde ⇌ 2 H+ + NADH + 3-Hydroxybenzoate in the cytosol. 3-hydroxybenzaldehyde:NAD+ oxidoreductase (EC 1.2.1.28), encoded by k141_16491_4654_3221.

Subsystem: mandelate degradation I